AGORA 1.03 Alistipes indistinctus YIT 12060, a genome-scale metabolic model of Alistipes indistinctus YIT 12060: subsystems with one or two reactions

Aminobenzoate degradation
1. 4 hydroxybenzoate carboxy lyase phenol forming
   4-hydroxybenzoate + H+ ⇌ CO2 + Phenol  (cytosol)
   Genes: g.27472.CDS.1364
2. 4-Nitrophenyl phosphate phosphohydrolase
   4-nitrophenyl phosphate(2-) + H2O → H+ + phosphate + 4-Hydroxynitrobenzene, p-Nitrophenol  (cytosol)
   Genes: g.27472.CDS.1199 or g.27472.CDS.1670 or g.27472.CDS.1738

Methane metabolism
1. 6-phospho-3-hexuloisomerase
   D-arabino-6-Phospho-hex-3-ulose ⇌ D-Fructose 6-phosphate  (cytosol)
   Genes: g.27472.CDS.1011
2. Coenzyme B:coenzyme M:methanophenazine oxidoreductase
   CoM-S-S-CoB + Dihydromethanophenazine ⇌ Coenzyme B + Coenzyme M + Methanophenazine  (cytosol)
   Genes: g.27472.CDS.1839 or g.27472.CDS.1006 or g.27472.CDS.1293

Benzoate degradation
1. 4-carboxymuconolactone decarboxylase, EC 4.1.1.44
   2-Carboxy-2,5-dihydro-5-oxofuran-2-acetate + H+ → 5-Oxo-4,5-dihydrofuran-2-acetate + CO2  (cytosol)
   Genes: g.27472.CDS.893

Nucleotide sugar metabolism
1. Glucose-1-Phosphate Thymidylyltransferase, EC 2.7.7.24
   dTTP + D-Glucose 1-phosphate + H+ → dTDP-glucose(2-) + Diphosphate  (cytosol)
   Genes: g.27472.CDS.2361
2. DTDPglucose 4, 6-Dehydratase, EC 4.2.1.46
   dTDP-glucose(2-) → dTDP-4-dehydro-6-deoxy-alpha-D-glucose(2-) + H2O  (cytosol)
   Genes: g.27472.CDS.668 or g.27472.CDS.119 or g.27472.CDS.152

Ascorbate and aldarate metabolism
1. galactarate dehydratase, EC 4.2.1.42
   D-Galactarate → 5-Dehydro-4-deoxy-D-glucarate + H2O  (cytosol)
   Genes: g.27472.CDS.152 or g.27472.CDS.668 or g.27472.CDS.119

tRNA Charging
1. Glutamyl-tRNA synthetase, EC 6.1.1, 6.1.1.17, 6.1.1.24
   ATP + L-glutamate(1-) + tRNA (Glu) → AMP + L-Glutamyl-tRNA(Glu) + Diphosphate  (cytosol)
   Genes: g.27472.CDS.1024

Tetrahydrobiopterin metabolism
1. GTP Cyclohydrolase I, EC 3.5.4.16
   GTP + H2O → 7,8-dihydroneopterin 3-triphosphate(4-) + Formate + H+  (cytosol)
   Genes: 742725.3.peg.1067

Miscellaneous
1. Carboxylic Acid Dissociation
   CO2 + H2O ⇌ H+ + Bicarbonate  (cytosol)
2. Peroxidase (Multiple Substrates), EC 1.11.1.21, 1.11.1.6, 1.11.1.7
   Hydrogen peroxide + methanol → formaldehyde + 2 H2O  (cytosol)
   Genes: g.27472.CDS.1218

Squalene and cholesterol synthesis
1. Mevalonate Kinase (ATP) Cytosol
   ATP + (R)-mevalonate → (R)-5-phosphonatomevalonate(3-) + ADP + H+  (cytosol)
   Genes: g.27472.CDS.1562

O-Glycan degradation
1. Sialidase, Cytosol (Neu2)
   GT1b + H2O → N-acetylneuraminate + GD1b  (cytosol)
   Genes: g.27472.CDS.698 or g.27472.CDS.1931

Oxidative phosphorylation
1. Inorganic Diphosphatase, EC 3.6.1.1
   H2O + Diphosphate → H+ + 2 phosphate  (cytosol)

Others
1. NADPH protein-disulfide oxidoreductase
   NADP+ + Protein dithiol ⇌ H+ + NADPH + Protein disulfide  (cytosol)
   Genes: g.27472.CDS.1316
2. Peptide-methionine thioredoxin-disulfide S-oxidoreductase
   H2O + Peptide-L-methionine + Oxidized thioredoxin ⇌ Peptide-L-methionine (R)-S-oxide + Reduced thioredoxin  (cytosol)
   Genes: g.27472.CDS.1945

Vitamin A metabolism
1. Retinol Dehydrogenase (All-Trans), EC 1.1.1.1, 1.1.1.105
   NAD+ + All-trans-Retinol ⇌ H+ + NADH + All-trans-Retinal  (cytosol)
   Genes: g.27472.CDS.1544

Lipoate metabolism
1. RE1944, EC 2.7.7.63, 6.3.1.20
   ATP + Lipoate ⇌ lipoyl-AMP(1-) + Diphosphate  (cytosol)
   Genes: g.27472.CDS.1084

Carbon fixation in photosynthetic organisms
1. Sedoheptulose 1,7-bisphosphate 1-phosphohydrolase
   H2O + Sedoheptulose 1,7-bisphosphate → phosphate + Sedoheptulose 7-phosphate  (cytosol)
   Genes: g.27472.CDS.1041 or g.27472.CDS.860

Bile acid synthesis
1. Alcohol Dehydrogenase Bile Acid Biosynthesis
   NAD+ + 5beta-cholestane-3alpha,7alpha,26-triol ⇌ H+ + NADH + 3alpha,7alpha-dihydroxy-5beta-cholestan-26-al  (cytosol)
   Genes: g.27472.CDS.1544